AGORA 1.03 Pseudomonas monteilii QM: Vitamin B12 metabolism
Organism: Pseudomonas monteilii QM
37 reactions and 40 genes.

1. Cobinamide adenyltransferase, EC 2.5.1.17
   ATP + Cobinamide + H+ <-> Adenosyl cobinamide + triphosphate(5-)  (cytosol)
   Genes: ((g.24403.CDS.2018)) or ((g.24403.CDS.4097))

2. Adenosyl cobinamide kinase, EC 2.7.1.156
   Adenosyl cobinamide + ATP -> Adenosyl cobinamide phosphate + ADP + H+  (cytosol)
   Genes: g.24403.CDS.4836

3. Adenosyl cobinamide phosphate guanyltransferase, EC 2.7.7.62
   Adenosyl cobinamide phosphate + GTP + H+ -> Adenosine-GDP-cobinamide + Diphosphate  (cytosol)
   Genes: 1123524.3.peg.4793

4. Adenosylcobalamin 5-phosphate synthase, EC 2.7.8.26
   Adenosine-GDP-cobinamide + N1-(alpha-D-ribosyl)-5,6-dimethylbenzimidazole -> Adenosylcobalamin + GMP + H+  (cytosol)
   Genes: 1123524.3.peg.4796

5. Adenosyl cobinamide kinase (GTP)
   Adenosyl cobinamide + GTP -> Adenosyl cobinamide phosphate + GDP + H+  (cytosol)
   Genes: g.24403.CDS.4836

6. Oxygen Independent coproporphyrinogen-III oxidase, EC 1.3.98.3, 1.3.99.22
   2 S-Adenosyl-L-methionine + Coproporphyrinogen III -> 2 CO2 + 2 5-Deoxyadenosine + 2 L-methionine + Protoporphyrinogen IX  (cytosol)
   Genes: g.24403.CDS.689

7. alpha-ribazole 5-phosphate phosphatase, EC 3.1.3.73
   N1-(5-Phospho-alpha-D-ribosyl)-5,6-dimethylbenzimidazole + H2O -> phosphate + N1-(alpha-D-ribosyl)-5,6-dimethylbenzimidazole  (cytosol)
   Genes: g.24403.CDS.4365

8. threonine-phosphate decarboxylase
   H+ + L-Threonine O-3-phosphate -> D-1-Aminopropan-2-ol O-phosphate + CO2  (cytosol)
   Genes: g.24403.CDS.4540

9. adenosylcobinamide-phosphate synthase, EC 6.3.1.10
   adenosyl-cobyric acid + D-1-Aminopropan-2-ol O-phosphate + ATP -> Adenosyl cobinamide phosphate + ADP + H+ + phosphate  (cytosol)
   Genes: 1123524.3.peg.4790

10. S adenosyl L methionine uroporphyrinogen III C methyltransferase
   S-Adenosyl-L-methionine + Uroporphyrinogen III <-> S-Adenosyl-L-homocysteine + H+ + Precorrin 1  (cytosol)
   Genes: g.24403.CDS.4386 or g.24403.CDS.478

11. S adenosyl L methionine precorrin 1 C methyltransferase
   S-Adenosyl-L-methionine + Precorrin 1 <-> S-Adenosyl-L-homocysteine + dihydrosirohydrochlorin  (cytosol)
   Genes: g.24403.CDS.478 or g.24403.CDS.4386

12. precorrin-2 C20-methyltransferase, EC 2.1.1.130
   S-Adenosyl-L-methionine + dihydrosirohydrochlorin -> S-Adenosyl-L-homocysteine + H+ + Precorrin 3 A  (cytosol)
   Genes: g.24403.CDS.1947

13. Cobalamin biosynthesis protein CobG
   H+ + 0.5 O2 + Precorrin 3 A <-> Precorrin 3B  (cytosol)
   Genes: g.24403.CDS.1155

14. precorrin-3B C17-methyltransferase, EC 2.1.1.131
   S-Adenosyl-L-methionine + Precorrin 3B -> S-Adenosyl-L-homocysteine + 3 H+ + Precorrin 4  (cytosol)
   Genes: g.24403.CDS.1930 or g.24403.CDS.3343

15. precorrin-4 C11-methyltransferase, EC 2.1.1.133
   S-Adenosyl-L-methionine + Precorrin 4 -> S-Adenosyl-L-homocysteine + H+ + Precorrin 5  (cytosol)
   Genes: g.24403.CDS.3462

16. Precorrin 5 <=> Precorrin 6X, EC 2.1.1.152
   S-Adenosyl-L-methionine + H2O + Precorrin 5 -> acetate + S-Adenosyl-L-homocysteine + H+ + Precorrin 6A  (cytosol)
   Genes: g.24403.CDS.852

17. precorrin-6A reductase, EC 1.3.1.54
   H+ + NADPH + Precorrin 6A -> NADP+ + Precorrin 6B  (cytosol)
   Genes: g.24403.CDS.1482

18. precorrin-6Y C5,15-methyltransferase (decarboxylating), EC 2.1.1.132
   2 S-Adenosyl-L-methionine + Precorrin 6B -> 2 S-Adenosyl-L-homocysteine + CO2 + 2 H+ + Precorrin 8  (cytosol)
   Genes: ((g.24403.CDS.1283)) or ((g.24403.CDS.1283))

19. precorrin-8X methylmutase, EC 5.4.99.61
   H+ + Precorrin 8 -> Hydrogenobyrinate  (cytosol)
   Genes: ((g.24403.CDS.1043)) or ((g.24403.CDS.3498))

20. Hydrogenobyrinate  <=> Hydrogenobyrinate a,c diamide
   2 ATP + 2 L-glutamine + H2O + Hydrogenobyrinate -> 2 ADP + 2 L-glutamate(1-) + H+ + Hydrogenobyrinate a,c diamide + Diphosphate  (cytosol)
   Genes: g.24403.CDS.646 or g.24403.CDS.4339

21. cobaltochelatase, EC 6.6.1.2
   ATP + Co2+ + H2O + Hydrogenobyrinate a,c diamide -> ADP + Cob(II)yrinate a,c diamide + 3 H+ + phosphate  (cytosol)
   Genes: 1123524.3.peg.3109 or 1123524.3.peg.3111 or 1123524.3.peg.3112

22. cob(II)yrinic acid a,c-diamide reductase
   2 Cob(II)yrinate a,c diamide + NADH -> 2 Cob(I)yrinate a,c diamide + H+ + NAD+  (cytosol)
   Genes: 1123524.3.peg.2739 or 1123524.3.peg.4787

23. cob(I)yrinic acid a,c-diamide adenosyltransferase, EC 2.5.1.17
   ATP + Cob(I)yrinate a,c diamide + H+ -> Adenosyl cobyrinate diamide + triphosphate(5-)  (cytosol)
   Genes: 1123524.3.peg.2739 or 1123524.3.peg.4787

24. adenosylcobyric acid synthase (glutamine-hydrolysing), EC 6.3.5.10
   Adenosyl cobyrinate diamide + 4 ATP + 4 L-glutamine + 4 H2O -> adenosyl-cobyric acid + 4 ADP + 4 L-glutamate(1-) + 4 H+ + 4 phosphate  (cytosol)
   Genes: 1123524.3.peg.4792

25. adenosylcobinamide-phosphate synthase, EC 6.3.1.10
   adenosyl-cobyric acid + 1-Aminopropan-2-ol + ATP -> Adenosyl cobinamide + ADP + H+ + phosphate  (cytosol)
   Genes: g.24403.CDS.4651

26. sirohydrochlorin cobaltochelatase, EC 4.99.1.3
   Co2+ + dihydrosirohydrochlorin -> cobalt-precorrin 2 + 3 H+  (cytosol)
   Genes: 1123524.3.peg.396

27. precorrin-2 C20-methyltransferase, EC 2.1.1.151
   S-Adenosyl-L-methionine + cobalt-precorrin 2 -> S-Adenosyl-L-homocysteine + cobalt-precorrin 3 + H+  (cytosol)
   Genes: 1123524.3.peg.1211

28. precorrin-3B C17-methyltransferase, EC 2.1.1.131
   S-Adenosyl-L-methionine + cobalt-precorrin 3 -> S-Adenosyl-L-homocysteine + cobalt-precorrin 4  (cytosol)
   Genes: 1123524.3.peg.1210 or 1123524.3.peg.3217

29. precorrin-4 C11-methyltransferase, EC 2.1.1.133
   S-Adenosyl-L-methionine + cobalt-precorrin 4 -> S-Adenosyl-L-homocysteine + cobalt-precorrin 5 + H+  (cytosol)
   Genes: 1123524.3.peg.3216

30. Precorrin-5 C1-methyltransferase, step 1
   cobalt-precorrin 5 + H2O -> acetaldehyde + Cobalt-precorrin-5b + H+  (cytosol)
   Genes: g.24403.CDS.1930

31. Precorrin-5 C1-methyltransferase, step 2
   S-Adenosyl-L-methionine + Cobalt-precorrin-5b -> S-Adenosyl-L-homocysteine + cobalt-precorrin 6  (cytosol)
   Genes: g.24403.CDS.1419

32. precorrin-6A reductase, EC 1.3.1.54
   cobalt-precorrin 6 + H+ + NADPH -> cobalt-dihydro-precorrin 6 + NADP+  (cytosol)
   Genes: 1123524.3.peg.1216

33. precorrin-6Y C5,15-methyltransferase (decarboxylating), EC 2.1.1.132
   2 S-Adenosyl-L-methionine + cobalt-dihydro-precorrin 6 -> 2 S-Adenosyl-L-homocysteine + CO2 + cobalt-precorrin 8 + H+  (cytosol)
   Genes: 1123524.3.peg.1214

34. precorrin-8X methylmutase, EC 5.4.99.60
   cobalt-precorrin 8 <-> Cobyrinate  (cytosol)
   Genes: 1123524.3.peg.1212

35. Cob(II)yrinate a,c-diamide synthase (glutamine-hydrolysing)
   2 ATP + Cobyrinate + 2 L-glutamine + H2O -> 2 ADP + Cob(II)yrinate a,c diamide + 2 L-glutamate(1-) + H+ + Diphosphate  (cytosol)
   Genes: 1123524.3.peg.4788

36. sirohydrochlorin dehydrogenase (NAD), EC 1.3.1.76
   dihydrosirohydrochlorin + NAD+ -> H+ + NADH + sirohydrochlorin  (cytosol)
   Genes: unknown gene

37. sirohydrochlorin ferrochelatase, EC 4.99.1.4
   Fe2+ + sirohydrochlorin -> 3 H+ + Siroheme  (cytosol)
   Genes: g.24403.CDS.478

Genes: 1123524.3.peg.4793, g.24403.CDS.4651, 1123524.3.peg.4790, 1123524.3.peg.4792, g.24403.CDS.4836, 1123524.3.peg.4796, g.24403.CDS.2018, g.24403.CDS.4097, 1123524.3.peg.3109, 1123524.3.peg.3111, 1123524.3.peg.3112, 1123524.3.peg.1211, 1123524.3.peg.1210, 1123524.3.peg.3217, 1123524.3.peg.3216, g.24403.CDS.1930, g.24403.CDS.1419, 1123524.3.peg.1214, 1123524.3.peg.1216, 1123524.3.peg.1212, g.24403.CDS.689, 1123524.3.peg.2739, 1123524.3.peg.4787, 1123524.3.peg.4788, g.24403.CDS.478, g.24403.CDS.4386, g.24403.CDS.3462, g.24403.CDS.3343, g.24403.CDS.1947, g.24403.CDS.1482, g.24403.CDS.1283, g.24403.CDS.1043, g.24403.CDS.3498, g.24403.CDS.1155, g.24403.CDS.852, g.24403.CDS.646, g.24403.CDS.4339, g.24403.CDS.4365, 1123524.3.peg.396, g.24403.CDS.4540